One subsystem of Achromobacter xylosoxidans GCA_001299175.1 (cristalzucsd/Achromobacter_xylosoxidans), a genome-scale metabolic model of Achromobacter xylosoxidans: 6 reactions and 8 genes.
The model file names no subsystems; reactions are grouped by the subsystem or pathway that their identifiers have in BiGG, VMH, KEGG or MetaCyc, so a group may be only a fragment of its pathway.

- Dihydroxyacetone phosphate => Phosphate + Methylglyoxal in the cytoplasm. Methylglyoxal synthase (EC 4.2.3.3), encoded by G_CUI54414__46__1.
- Reduced glutathione + Methylglyoxal => (R)-S-Lactoylglutathione in the cytoplasm. Lactoylglutathione lyase (EC 4.4.1.5), encoded by G_CUJ28407__46__1.
- (R)-S-Lactoylglutathione + H2O => H+ + Reduced glutathione + D-Lactate in the cytoplasm. Hydroxyacylglutathione hydrolase (EC 3.1.2.6), encoded by G_CUJ14217__46__1.
- H+ + Methylglyoxal + Nicotinamide adenine dinucleotide phosphate - reduced => Nicotinamide adenine dinucleotide phosphate + Acetol cytosol in the cytoplasm. Aldose reductase (methylglyoxal) (EC 1.1.1.-), encoded by G_CUI82024__46__1 or G_CUJ37799__46__1 or G_CUJ30624__46__1.
- H+ + Methylglyoxal + Nicotinamide adenine dinucleotide - reduced => Nicotinamide adenine dinucleotide + Acetol cytosol in the cytoplasm. Aldose reductase (methylglyoxal) (nadh), encoded by G_CUJ19324__46__1.
- H+ + Methylglyoxal + Nicotinamide adenine dinucleotide - reduced => Nicotinamide adenine dinucleotide + D-Lactaldehyde in the cytoplasm. D-Lactaldehyde:NAD+ 1-oxidoreductase (EC 1.1.1.79, 1.1.1.78), encoded by G_CUI76393__46__1.

Subsystem: Methylglyoxal Metabolism